A KEGG organism pathway
Organism: Alteromonas sp. 76-1 (Prokaryotes > Bacteria > other Gammaproteobacteria > Alteromonas)
Derived from the reference map by orthology, which does not show that the pathway is active here.
Only part of this genome's gene assignments is listed here.

[Reactions]
di-trans,poly-cis-Undecaprenyl diphosphate => di-trans,poly-cis-Undecaprenyl phosphate. di-trans,poly-cis-Undecaprenyl diphosphate + H2O <=> di-trans,poly-cis-Undecaprenyl phosphate + Orthophosphate (R05627, EC 3.6.1.27). Catalysed by undecaprenyl-diphosphatase: ALT761_00678.

Name of this pathway: Teichoic acid biosynthesis - Alteromonas sp. 76-1
KEGG pathway alte00552
Class: Metabolism > Glycan biosynthesis and metabolism
